adenine salvage in an organism or community that the file does not name
Subsystem of R_bromii_L263 (cumbof/muODE), a genome-scale metabolic model of an organism or community that the file does not name. It holds 5 reactions and 2 genes.

reaction | equation | compartment | EC | gene rule | PMID
rxn00139_c0: AMP:diphosphate phospho-D-ribosyltransferase | PRPP + Adenine => PPi + H+ + AMP | cytosol | 2.4.2.7 | NZ_DS480321_1_81 | -
rxn00915_c0: GMP:diphosphate 5-phospho-alpha-D-ribosyltransferase | PRPP + Guanine => PPi + H+ + GMP | cytosol | 2.4.2.22 | NZ_DS480321_1_81 | -
rxn01544_c0: XMP:pyrophosphate phosphoribosyltransferase | PRPP + XAN => PPi + H+ + XMP | cytosol | 2.4.2.22 | NZ_DS480324_1_130 | -
rxn03039_c0: 1-(5'-Phosphoribosyl)-5-amino-4-imidazolecarboxamide:pyrophosphate phosphoribosyltransferase | PRPP + 5-Amino-4-imidazolecarboxyamide => PPi + H+ + AICAR | cytosol | 2.4.2.7 | NZ_DS480321_1_81 | -
rxn12778_c0: adenine phosphoribosyltransferase | PPi + H+ + AICAR <=> PRPP + C04051 | cytosol | 2.4.2.7 | NZ_DS480321_1_81 | -